One subsystem of ecYeastGEM_Osm (SysBioChalmers/workshops), a genome-scale metabolic model of Saccharomyces cerevisiae S288C: 36 reactions and 13 genes.

1. alcohol dehydrogenase (glycerol, NADP) (arm)
   D-glyceraldehyde + H+ + NADPH => pmet_r_0164  (cytoplasm)
   Genes: YPR1 or GRE3

2. alcohol dehydrogenase (glycerol, NADP) (No1)
   pmet_r_0164 + 2.3641e-06 prot_Q12458 => glycerol + NADP(+)  (cytoplasm)
   Genes: YPR1

3. alcohol dehydrogenase (glycerol, NADP) (No2)
   pmet_r_0164 + 0.00050505 prot_P38715 => glycerol + NADP(+)  (cytoplasm)
   Genes: GRE3

4. aldehyde dehydrogenase (2-methylbutanol, NADP) (arm)
   2-methylbutanal + H+ + NADPH => pmet_r_0168  (cytoplasm)
   Genes: ADH7 or YPR1 or ADH6

5. aldehyde dehydrogenase (2-methylbutanol, NADP) (No1)
   pmet_r_0168 + 4.2735e-05 prot_P25377 => 2-methylbutanol + NADP(+)  (cytoplasm)
   Genes: ADH7

6. aldehyde dehydrogenase (2-methylbutanol, NADP) (No2)
   2.3641e-06 prot_Q12458 + pmet_r_0168 => 2-methylbutanol + NADP(+)  (cytoplasm)
   Genes: YPR1

7. aldehyde dehydrogenase (2-methylbutanol, NADP) (No3)
   pmet_r_0168 + 3.0864e-07 prot_Q04894 => 2-methylbutanol + NADP(+)  (cytoplasm)
   Genes: ADH6

8. aldehyde dehydrogenase (2-phenylethanol, NADP) (arm)
   H+ + NADPH + phenylacetaldehyde => pmet_r_0171  (cytoplasm)
   Genes: ADH7 or ADH6

9. aldehyde dehydrogenase (2-phenylethanol, NADP) (No1)
   4.2735e-05 prot_P25377 + pmet_r_0171 => 2-phenylethanol + NADP(+)  (cytoplasm)
   Genes: ADH7

10. aldehyde dehydrogenase (2-phenylethanol, NADP) (No2)
   3.0864e-07 prot_Q04894 + pmet_r_0171 => 2-phenylethanol + NADP(+)  (cytoplasm)
   Genes: ADH6

11. aldehyde dehydrogenase (isoamyl alcohol, NADP) (arm)
   3-methylbutanal + H+ + NADPH => pmet_r_0181  (cytoplasm)
   Genes: ADH7 or ADH6

12. aldehyde dehydrogenase (isoamyl alcohol, NADP) (No1)
   2.8993e-08 prot_P25377 + pmet_r_0181 => isoamylol + NADP(+)  (cytoplasm)
   Genes: ADH7

13. aldehyde dehydrogenase (isoamyl alcohol, NADP) (No2)
   3.0864e-07 prot_Q04894 + pmet_r_0181 => isoamylol + NADP(+)  (cytoplasm)
   Genes: ADH6

14. aldehyde dehydrogenase (isobutyl alcohol, NADP) (arm)
   H+ + isobutyraldehyde + NADPH => pmet_r_0184  (cytoplasm)
   Genes: ADH7 or ADH6

15. aldehyde dehydrogenase (isobutyl alcohol, NADP) (No1)
   4.2735e-05 prot_P25377 + pmet_r_0184 => isobutanol + NADP(+)  (cytoplasm)
   Genes: ADH7

16. aldehyde dehydrogenase (isobutyl alcohol, NADP) (No2)
   3.0864e-07 prot_Q04894 + pmet_r_0184 => isobutanol + NADP(+)  (cytoplasm)
   Genes: ADH6

17. arabinose reductase (No1)
   H+ + L-arabinose + NADPH + 1.0443e-06 prot_P38715 => L-arabinitol + NADP(+)  (cytoplasm)
   Genes: GRE3

18. D-sorbitol dehydrogenase (D-fructose producing) (arm)
   D-glucitol + NAD => pmet_r_0323  (cytoplasm)
   Genes: SOR2 or SOR1

19. D-sorbitol dehydrogenase (D-fructose producing) (No1)
   pmet_r_0323 + 1.7253e-06 prot_Q07786 => D-fructose + H+ + NADH  (cytoplasm)
   Genes: SOR2

20. D-sorbitol dehydrogenase (D-fructose producing) (No2)
   pmet_r_0323 + 1.7253e-06 prot_P35497 => D-fructose + H+ + NADH  (cytoplasm)
   Genes: SOR1

21. endopolygalacturonase (No1)
   H2O [extracellular] + pectin [extracellular] + 4.5687e-05 prot_P47180 [cytoplasm] => D-galacturonate [extracellular]
   Genes: PGU1

22. L-lactaldehyde:NADP+ 1-oxidoreductase (arm)
   H+ + methylglyoxal + NADPH => pmet_r_0688  (cytoplasm)
   Genes: GRE3 or GRE2

23. L-lactaldehyde:NADP+ 1-oxidoreductase (No1)
   1.0443e-06 prot_P38715 + pmet_r_0688 => (S)-lactaldehyde + NADP(+)  (cytoplasm)
   Genes: GRE3

24. L-lactaldehyde:NADP+ 1-oxidoreductase (No2)
   pmet_r_0688 + 7.5689e-05 prot_Q12068 => (S)-lactaldehyde + NADP(+)  (cytoplasm)
   Genes: GRE2

25. L-sorbitol dehydrogenase (L-sorbose-producing) (No1)
   L-glucitol + NAD + 1.7253e-06 prot_P35497 => H+ + L-sorbose + NADH  (cytoplasm)
   Genes: SOR1

26. xylose reductase (No1)
   D-xylose + H+ + NADPH + 0.00098155 prot_P38715 => NADP(+) + xylitol  (cytoplasm)
   Genes: GRE3

27. xylitol dehydrogenase (D-xyulose-forming) (No1)
   NAD + xylitol + 1.634e-06 prot_Q07993 => D-xylulose + H+ + NADH  (cytoplasm)
   Genes: XYL2

28. xylulokinase (No1)
   ATP + D-xylulose + 0.00043403 prot_P42826 => ADP + D-xylulose 5-phosphate + H+  (cytoplasm)
   Genes: XKS1

29. ribulose 5-phosphate 3-epimerase (reversible) (No1)
   D-xylulose 5-phosphate + 2.4474e-06 prot_P46969 => D-ribulose 5-phosphate  (cytoplasm)
   Genes: RPE1

30. ribulose 5-phosphate 3-epimerase (No1)
   D-ribulose 5-phosphate + 2.4474e-06 prot_P46969 => D-xylulose 5-phosphate  (cytoplasm)
   Genes: RPE1

31. UTP-glucose-1-phosphate uridylyltransferase (arm)
   D-glucose 1-phosphate + H+ + UTP => pmet_r_1084  (cytoplasm)
   Genes: YHL012W or UGP1

32. UTP-glucose-1-phosphate uridylyltransferase (No1)
   pmet_r_1084 + 2.9728e-06 prot_P38709 => diphosphate + UDP-D-glucose  (cytoplasm)
   Genes: YHL012W

33. UTP-glucose-1-phosphate uridylyltransferase (reversible) (arm)
   diphosphate + UDP-D-glucose => pmet_r_1084_REV  (cytoplasm)
   Genes: YHL012W or UGP1

34. UTP-glucose-1-phosphate uridylyltransferase (reversible) (No1)
   4.3745e-05 prot_P38709 + pmet_r_1084_REV => D-glucose 1-phosphate + H+ + UTP  (cytoplasm)
   Genes: YHL012W

35. UTP-glucose-1-phosphate uridylyltransferase (reversible) (No2)
   1.0288e-05 prot_P32861 + pmet_r_1084_REV => D-glucose 1-phosphate + H+ + UTP  (cytoplasm)
   Genes: UGP1

36. UTP-glucose-1-phosphate uridylyltransferase (No2)
   pmet_r_1084 + 1.0288e-05 prot_P32861 => diphosphate + UDP-D-glucose  (cytoplasm)
   Genes: UGP1

Genes: YPR1, GRE3, ADH7, ADH6, SOR2, SOR1, PGU1, GRE2, RPE1, YHL012W, UGP1, XYL2, XKS1

Subsystem: Pentose and glucuronate interconversions